Cysteine and methionine metabolism in Chlamydomonas reinhardtii
Subsystem of C_reinhardtii_iCre1355_auto (ankueken/concordant_complexes), a genome-scale metabolic model of Chlamydomonas reinhardtii. It holds 12 reactions and 12 genes.

reaction | equation | compartment | EC | gene rule | PMID
CYSTAm: L-Cysteine:2-oxoglutarate aminotransferase | 2-Oxoglutarate + L-Cysteine <-> L-Glutamate + Mercaptopyruvate | mitochondria | 2.6.1.1, 2.6.1.3 | Cre02.g097900.t1.2 or Cre09.g387726.t1.1 or Cre06.g257950.t1.2 or Cre02.g147302.t1.1 | -
MERCPPYRST: 3-Mercaptopyruvate:sulfite sulfurtransferase | HSO3- + Mercaptopyruvate <-> Pyruvate + Thiosulfate | mitochondria | - | Cre13.g607050.t1.2 | -
ACSERSULLm: O3-Acetyl-L-serine acetate-lyase (adding hydrogen sulfide), mitochondria | O-Acetyl-L-serine + Thiosulfate -> Acetate + H+ + S-Sulfo-L-cysteine | mitochondria | 2.5.1.47 | Cre16.g685550.t1.2 or Cre03.g172850.t1.2 or Cre08.g367600.t1.2 | -
3SPYRSPh: 3-sulfinopyruvate hydrolase (spontaneous), chloroplast | 3-Sulfinopyruvate + H2O -> HSO3- + Pyruvate | chloroplast | 3.13.1 | - | -
3SPYRSPm: 3-sulfinopyruvate hydrolase (spontaneous), mitochondria | 3-Sulfinopyruvate + H2O -> HSO3- + Pyruvate | mitochondria | 3.13.1 | - | -
ACSERSULL: O3-Acetyl-L-serine acetate-lyase (adding hydrogen sulfide), cytosol | O-Acetyl-L-serine + Thiosulfate -> Acetate + H+ + S-Sulfo-L-cysteine | cytosol | 2.5.1.47 | Cre16.g664250.t1.2 or Cre16.g685550.t1.2 or Cre03.g172850.t1.2 or Cre08.g367600.t1.2 or Cre03.g144627.t1.1 | -
ACSERSULLh: O3-Acetyl-L-serine acetate-lyase (adding hydrogen sulfide), chloroplast | O-Acetyl-L-serine + Thiosulfate -> Acetate + H+ + S-Sulfo-L-cysteine | chloroplast | 2.5.1.47 | Cre16.g685550.t1.2 or Cre03.g172850.t1.2 or Cre03.g144627.t1.1 | -
SHSL1h: O-Succinyl-L-homoserine succinate-lyase (adding cysteine) | L-Cysteine + O-Succinyl-L-homoserine -> L-Cystathionine + H+ + Succinate | chloroplast | 2.5.1.48 | Cre03.g144627.t1.1 | -
SHSL4h: O-Succinyl-L-homoserine succinate-lyase (deaminating;2-oxobutanoate-forming) | H2O + O-Succinyl-L-homoserine -> 2-Oxobutanoate + H+ + Ammonium + Succinate | chloroplast | 2.5.1.48, 4.2.99.9, 4.3.1 | Cre03.g144627.t1.1 | -
CSLm: D-cysteine sulfide-lyase (deaminating; pyruvate-forming), mitochondria | D-Cysteine + H2O -> H+ + Hydrogen sulfide + Ammonium + Pyruvate | mitochondria | - | Cre07.g319320.t1.1 or Cre07.g319400.t1.2 | -
CSLh: D-cysteine sulfide-lyase (deaminating; pyruvate-forming), chloroplast | D-Cysteine + H2O -> H+ + Hydrogen sulfide + Ammonium + Pyruvate | chloroplast | - | Cre07.g319320.t1.1 or Cre07.g319400.t1.2 | -
SHSL2h: O-succinyl-L-homoserine succinate-lyase (adding hydrogen sulfide) | Hydrogen sulfide + O-Succinyl-L-homoserine -> L-Homocysteine + Succinate | chloroplast | 2.5.1.-, 2.5.1.48 | Cre03.g144627.t1.1 | -